# De Novo Triacylglycerol Biosynthesis TG(20:0/16:0/i-17:0) (SMP0109163, PW110206)

Organism: Bos taurus
Category: Metabolic

## Reactions
1. NADH + Dihydroxyacetone phosphate + Hydrogen Ion => NAD + Glycerol 3-phosphate; enzyme: Glycerol-3-phosphate dehydrogenase [NAD(+)], cytoplasmic (GPD1)
2. Eicosanoyl-CoA + Glycerol 3-phosphate => Coenzyme A + LPA(20:0/0:0); enzyme: Dihydroxyacetone phosphate acyltransferase (GNPAT)
3. Transport: LPA(20:0/0:0) [Mitochondrial Outer Membrane] => LPA(20:0/0:0) [Endoplasmic Reticulum Membrane]
4. LPA(20:0/0:0) + Palmityl-CoA => Coenzyme A + PA(20:0/16:0); enzyme: 1-acyl-sn-glycerol-3-phosphate acyltransferase alpha (AGPAT1)
5. Water + PA(20:0/16:0) => DG(20:0/16:0/0:0) + Phosphate; enzyme: Lipin 1 (LPIN1)
6. DG(20:0/16:0/0:0) + Isoheptadecanoyl-CoA => Coenzyme A + TG(20:0/16:0/i-17:0); enzyme: Diacylglycerol O-acyltransferase 1 (DGAT1)

## Linked pathways
Glycolysis via Dihydroxyacetone phosphate

## Proteins
Glycerol-3-phosphate dehydrogenase [NAD(+)], cytoplasmic (GPD1, Q5EA88); Dihydroxyacetone phosphate acyltransferase (GNPAT, A4IF87); Lipin 1 (LPIN1, E1BPE8); Diacylglycerol O-acyltransferase 1 (DGAT1, Q8MK44); 1-acyl-sn-glycerol-3-phosphate acyltransferase alpha (AGPAT1, Q95JH2)

## Metabolites
Coenzyme A; DG(20:0/16:0/0:0); Dihydroxyacetone phosphate; Eicosanoyl-CoA; Glycerol 3-phosphate; Hydrogen Ion; Isoheptadecanoyl-CoA; LPA(20:0/0:0); NAD; NADH; PA(20:0/16:0); Palmityl-CoA; Phosphate; TG(20:0/16:0/i-17:0); Water

## Description
A triglyceride (TG, triacylglycerol, TAG, or triacylglyceride) is an ester derived from glycerol and three fatty acids. Triglycerides are the main constituents of body fat in humans and other animals, as well as vegetable fat. They are also present in the blood to enable the bidirectional transference of adipose fat and blood glucose from the liver, and are a major component of human skin oils (Wikipedia). De novo biosynthesis of triglycerides is also known as the phosphatidic acid pathway, and it is mainly associated with the liver and adipose tissue. All membrane-localized enzymes are coloured dark green in the image. First, dihydroxyacetone phosphate (or glycerone phosphate) from glycolysis is used by the cytosolic enzyme glycerol-3-phosphate dehydrogenase [NAD(+)] to synthesize sn-glycerol 3-phosphate. Second, the mitochondrial outer membrane enzyme glycerol-3-phosphate acyltransferase esterifies an acyl-group to the sn-1 position of sn-glycerol 3-phosphate to form 1-acyl-sn-glycerol 3-phosphate (lysophosphatidic acid or LPA). The next three steps are localized to the endoplasmic reticulum membrane. The enzyme 1-acyl-sn-glycerol-3-phosphate acyltransferase converts LPA into phosphatidic acid (1,2-diacyl-sn-glycerol 3-phosphate) by esterifying an acyl-group to the sn-2 position of the glycerol backbone. Next, magnesium-dependent phosphatidate phosphatase catalyzes the conversion of phosphatidic acid into diacylglycerol. Last, the enzyme diacylglycerol O-acyltransferase synthesizes triacylglycerol from diacylglycerol and a fatty acyl-CoA.